One subsystem of all_models_refined (auz107/DS_Lab), a genome-scale metabolic model of Methanosarcina barkeri: 14 reactions and 15 genes.

reaction | equation | compartment | EC | gene rule | PMID
Nalpha-(beta-alanyl)-L-histidine hydrolase | L-Carnosine + H2O <=> beta-Alanine + L-Histidine | cytosol | - | Mbar_A3039 | -
histidine decarboxylase | H+ + L-Histidine => CO2 + Histamine | cytosol | 4.1.1.22, 4.1.1.28 | Mbar_A2979 | -
Histidyl-tRNA synthetase | ATP + L-Histidine + tRNA(His) => AMP + L-Histidyl-tRNA(His) + Diphosphate | cytosol | 6.1.1.21 | Mbar_A3452 | -
phosphoribosylpyrophosphate synthetase | ATP + alpha-D-Ribose 5-phosphate <=> AMP + H+ + 5-Phospho-alpha-D-ribose 1-diphosphate | cytosol | 2.7.6.1 | Mbar_A0363 | -
ATP phosphoribosyltransferase | ATP + 5-Phospho-alpha-D-ribose 1-diphosphate => Diphosphate + 1-(5-Phosphoribosyl)-ATP | cytosol | 2.4.2.17 | Mbar_A1312 | -
phosphoribosyl-ATP pyrophosphatase | H2O + 1-(5-Phosphoribosyl)-ATP => H+ + Diphosphate + 1-(5-Phosphoribosyl)-AMP | cytosol | 3.6.1.31 | Mbar_A2166 | -
phosphoribosyl-AMP cyclohydrolase | H2O + 1-(5-Phosphoribosyl)-AMP => 1-(5-Phosphoribosyl)-5-[(5-phosphoribosylamino)methylideneamino]imidazole-4-carboxamide | cytosol | 3.5.4.19 | Mbar_A3654 | -
_1-(5-phosphoribosyl)-5-[(5-phosphoribosylamino)methylideneamino)imidazole-4-carboxamide isomerase (irreversible) | 1-(5-Phosphoribosyl)-5-[(5-phosphoribosylamino)methylideneamino]imidazole-4-carboxamide => 5-[(5-phospho-1-deoxyribulos-1-ylamino)methylideneamino]-1-(5-phosphoribosyl)imidazole-4-carboxamide | cytosol | - | Mbar_A1311 or Mbar_A1100 | -
Imidazole-glycerol-3-phosphate synthase | L-Glutamine + 5-[(5-phospho-1-deoxyribulos-1-ylamino)methylideneamino]-1-(5-phosphoribosyl)imidazole-4-carboxamide => 5-Amino-1-(5-Phospho-D-ribosyl)imidazole-4-carboxamide + D-erythro-1-(Imidazol-4-yl)glycerol 3-phosphate + L-Glutamate + H+ | cytosol | 2.4.2.-, 4.1.3.-, 4.3.2. | (Mbar_A1514) and (Mbar_A3476) | -
imidazoleglycerol-phosphate dehydratase | D-erythro-1-(Imidazol-4-yl)glycerol 3-phosphate => H2O + 3-(Imidazol-4-yl)-2-oxopropyl phosphate | cytosol | 4.2.1.19 | Mbar_A1310 | -
histidinol-phosphate transaminase | L-Glutamate + 3-(Imidazol-4-yl)-2-oxopropyl phosphate => 2-Oxoglutarate + L-Histidinol phosphate | cytosol | 2.6.1.9 | Mbar_A0872 | -
histidinol-phosphatase | H2O + L-Histidinol phosphate => L-Histidinol + Phosphate | cytosol | 3.1.3.15 | Mbar_A1310 | -
histidinol dehydrogenase | H2O + L-Histidinol + 2 NAD+ => 3 H+ + L-Histidine + 2 NADH | cytosol | 1.1.1.23 | Mbar_A3507 | -
ribose-5-phosphate isomerase | alpha-D-Ribose 5-phosphate <=> D-Ribulose 5-phosphate | cytosol | 5.3.1.6 | Mbar_A3172 | -

Genes: Mbar_A1312, Mbar_A2979, Mbar_A3507, Mbar_A1310, Mbar_A3452, Mbar_A0872, Mbar_A1514, Mbar_A3476, Mbar_A3039, Mbar_A3654, Mbar_A2166, Mbar_A1311, Mbar_A1100, Mbar_A0363, Mbar_A3172

Subsystem: Histidine Metabolism